AGORA2 Escherichia coli 2733950: Fatty acid biosynthesis
Organism: Escherichia coli 2733950
3 reactions and 2 genes.

1. 3-Hydroxy-OPC4-CoA :NAD+ Oxidoreductase (HOPC4OR)
   3-Hydroxy-OPC4-CoA + NAD+ ⇌ 3-Oxo-OPC4-CoA + H+ + NADH  (cytosol)
   Genes: EC2733950_RS14355 or EC2733950_RS22565

2. 3-Hydroxy-OPC6-CoA:NAD+ Oxidoreductase (HOPC6OR)
   3-Hydroxy-OPC6-CoA + NAD+ ⇌ 3-Oxo-OPC6-CoA + H+ + NADH  (cytosol)
   Genes: EC2733950_RS22565 or EC2733950_RS14355

3. 3-Hydroxy-OPC8-CoA:NAD+ Oxidoreductase (HOPC8OR)
   3-Hydroxy-OPC8-CoA + NAD+ ⇌ 3-Oxo-OPC8-CoA + H+ + NADH  (cytosol)
   Genes: EC2733950_RS22565 or EC2733950_RS14355